BY (cumbof/muODE): L-asparagine degradation I
Organism: an organism or community that the file does not name
4 reactions and 1 gene.

1. L-Glutamine amidohydrolase (rxn00189_c0), EC 3.5.1.38, 3.5.1.1
   H2O + L-Glutamine → L-Glutamate + NH3  (cytosol)
   Genes: CM170637_1_3322

2. L-Asparagine amidohydrolase (rxn00342_c0), EC 3.5.1.38, 3.5.1.1
   H2O + L-Asparagine → NH3 + L-Aspartate  (cytosol)
   Genes: CM170637_1_3322

3. L-Aspartate ammonia-lyase (rxn00347_c0), EC 3.5.1.38, 3.5.1.1
   L-Aspartate → NH3 + Fumarate  (cytosol)
   Genes: CM170637_1_3322

4. D-Glutamine amidohydrolase (rxn01153_c0), EC 3.5.1.38, 3.5.1.1
   H2O + D-Glutamine → NH3 + D-Glutamate  (cytosol)
   Genes: CM170637_1_3322